One subsystem of AGORA2 Enterococcus faecalis OG1X, a genome-scale metabolic model of Enterococcus faecalis OG1X, version 2.01: 12 reactions and 2 genes.

1. adenosylcobinamide amidohydrolase, EC 3.5.1.90
   adenosyl-cobyric acid + 1-Aminopropan-2-ol <-> Adenosyl cobinamide + H2O  (cytosol)
   Genes: WP_002358005.1

2. Adenosyl cobinamide kinase, EC 2.7.1.156
   Adenosyl cobinamide + ATP -> Adenosyl cobinamide phosphate + ADP + H+  (cytosol)

3. Adenosyl cobinamide phosphate guanyltransferase, EC 2.7.1.156
   Adenosyl cobinamide phosphate + GTP + H+ -> Adenosine-GDP-cobinamide + Diphosphate  (cytosol)

4. Adenosylcobalamin 5-phosphate synthase, EC 3.1.3.73
   Adenosine-GDP-cobinamide + N1-(alpha-D-ribosyl)-5,6-dimethylbenzimidazole -> Adenosylcobalamin + GMP + H+  (cytosol)

5. Cobinamide adenyltransferase, EC 2.5.1.17
   ATP + Cobinamide + H+ <-> Adenosyl cobinamide + triphosphate(5-)  (cytosol)

6. Oxygen Independent coproporphyrinogen-III oxidase, EC 1.3.99.22
   2 S-Adenosyl-L-methionine + Coproporphyrinogen III -> 2 CO2 + 2 5-Deoxyadenosine + 2 L-methionine + Protoporphyrinogen IX  (cytosol)

7. protoporphyrinogen oxidase (anaerobic), EC 1.3.3.4
   3 Fumarate + Protoporphyrinogen IX -> Protoporphyrin + 3 Succinate  (cytosol)

8. cob(I)yrinic acid a,c-diamide adenosyltransferase, EC 2.5.1.17
   ATP + Cob(I)yrinate a,c diamide + H+ -> Adenosyl cobyrinate diamide + triphosphate(5-)  (cytosol)
   Genes: 1027372.3.1937_31.peg

9. alpha-ribazole 5-phosphate phosphatase, EC 3.1.3.-
   N1-(5-Phospho-alpha-D-ribosyl)-5,6-dimethylbenzimidazole + H2O -> phosphate + N1-(alpha-D-ribosyl)-5,6-dimethylbenzimidazole  (cytosol)

10. uroporphyrinogen methyltransferase, EC 2.1.1.107
   2 S-Adenosyl-L-methionine + Uroporphyrinogen III -> 2 S-Adenosyl-L-homocysteine + dihydrosirohydrochlorin + H+  (cytosol)

11. sirohydrochlorin dehydrogenase (NAD), EC 1.3.1.76, 2.1.1.107
   dihydrosirohydrochlorin + NAD+ -> H+ + NADH + sirohydrochlorin  (cytosol)

12. sirohydrochlorin ferrochelatase, EC 2.1.1.107, 1.3.1.76, 4.99.1.4
   Fe2+ + sirohydrochlorin -> 3 H+ + Siroheme  (cytosol)

Subsystem: Vitamin B12 metabolism